C1M14 (sirno/niche_expansion_data): Sulfur metabolism
Organism: an organism or community that the file does not name
4 reactions and 4 genes.
The model file names no subsystems; reactions are grouped by the subsystem or pathway that their identifiers have in BiGG, VMH, KEGG or MetaCyc, so a group may be only a fragment of its pathway.

1. FMNH2 dependent monooxygenase
   Reduced FMN + O2 + Taurine => Aminoacetaldehyde + FMN + H+ + H2O + Sulfite  (cytosol)

2. Aminoacetaldehyde oxidation
   Aminoacetaldehyde + H2O + NAD+ => Glycine + 2 H+ + NADH  (cytosol)
   Genes: SEED_fig_6666666_289154_peg_2658

3. Sulfite reductase (NADPH2), EC 1.8.1.2
   5 H+ + 3 NADPH + Sulfite => 3 H2O + Hydrogen sulfide + 3 NADP+  (cytosol)
   Genes: SEED_fig_6666666_289154_peg_615 or SEED_fig_6666666_289154_peg_669 or (SEED_fig_6666666_289154_peg_614 and SEED_fig_6666666_289154_peg_615)

4. Thiosulfate Reductase, EC 2.8.1.3
   2 Reduced glutathione + Thiosulfate <=> Oxidized glutathione + Hydrogen sulfide + Sulfite  (cytosol)

Genes: SEED_fig_6666666_289154_peg_2658, SEED_fig_6666666_289154_peg_615, SEED_fig_6666666_289154_peg_669, SEED_fig_6666666_289154_peg_614